Organism: Saccharomyces cerevisiae S288C
Source: YMDB

## Proteins
Probable 1-acyl-sn-glycerol-3-phosphate acyltransferase (SLC1, YDL052C, P33333); Glycerol-3-phosphate O-acyltransferase 1 (GPT1, YBL011W, P32784); Glycerol-3-phosphate O-acyltransferase 2 (GPT2, YKR067W, P36148); Lysophospholipid acyltransferase (ALE1, YOR175C, Q08548); CDP-diacylglycerol--glycerol-3-phosphate 3-phosphatidyltransferase (PGS1, YCL004W, P25578); Phosphatidate cytidylyltransferase (CDS1, YBR029C, P38221); Cardiolipin synthase (CRD1, YDL142C, Q07560); Lipase 5 (TGL5, YOR081C, Q12043); Lipase 4 (TGL4, YKR089C, P36165); Phosphatidylglycerophosphatase GEP4, mitochondrial (GEP4, YHR100C, P38812); Taz1p (N1NWI7); Cld1p (N1P9W4); Mitochondrial distribution and morphology protein 35 (MDM35, YKL053C-A, O60200); Mitochondrial distribution and morphology protein 10 (MDM10, YAL010C, P18409); Maintenance of mitochondrial morphology protein 1 (MMM1, YLL006W, P41800); Mitochondrial distribution and morphology protein 34 (MDM34, YGL219C, P53083); Phosphatidate cytidylyltransferase, mitochondrial (TAM41, YGR046W, P53230); Protein UPS1, mitochondrial (UPS1, YLR193C, Q05776); Lysophosphatidic acid:oleoyl-CoA acyltransferase 1 (LOA1, YPR139C, Q06508); Mitochondrial distribution and morphology protein 12 (MDM12, YOL009C, Q92328)

## Metabolites
Coenzyme A; Glycerol 3-phosphate; Pyrophosphate; LPA(16:0/0:0); Cytidine triphosphate; Palmityl-CoA; Dihydroxyacetone phosphate; Cytidine monophosphate; NADPH; NADP; hexadec-2-enoyl-CoA; palmitoyl-CoA; hydron; water; phosphate; PA(16:0/16:1(9Z)); CL(14:0/15:1(11Z)/15:1(9Z)/16:0); 1-MLCL(0:0/16:0/16:0/16:0); 2-MLCL(16:0/16:0/16:0/0:0); CDP-DG(14:0/15:1(11Z)); CDP-DG(15:1(9Z)/16:0); PA(14:0/15:1(11Z)); PGP(16:0/16:0); PG(16:0/16:0); Glycerone phosphate

## Reactions of these enzymes among the pathway's metabolites
1. PA(14:0/15:1(11Z)) + Hydrogen Ion + Cytidine triphosphate => Pyrophosphate + CDP-DG(14:0/15:1(11Z)); enzyme: Phosphatidate cytidylyltransferase (CDS1), Phosphatidate cytidylyltransferase, mitochondrial (TAM41)
2. CDP-DG(14:0/15:1(11Z)) + Glycerol 3-phosphate => PGP(16:0/16:0) + Hydrogen Ion + Cytidine monophosphate; enzyme: CDP-diacylglycerol--glycerol-3-phosphate 3-phosphatidyltransferase (PGS1)
3. PGP(16:0/16:0) + water => phosphate + PG(16:0/16:0); enzyme: Phosphatidylglycerophosphatase GEP4, mitochondrial (GEP4)
4. PG(16:0/16:0) + CDP-DG(15:1(9Z)/16:0) => Cytidine monophosphate + Hydrogen Ion + CL(14:0/15:1(11Z)/15:1(9Z)/16:0); enzyme: Cardiolipin synthase (CRD1)
5. CL(14:0/15:1(11Z)/15:1(9Z)/16:0) => 1-MLCL(0:0/16:0/16:0/16:0); enzyme: Cld1p (N1P9W4)
6. 2-MLCL(16:0/16:0/16:0/0:0) => CL(14:0/15:1(11Z)/15:1(9Z)/16:0); enzyme: Taz1p (N1NWI7)

Pathway: Cardiolipin Biosynthesis CL(14:0/15:1(11Z)/15:1(9Z)/16:0) (PW008802)